Pathway: Integrated stress response (ISR) signaling pathway - Sphingobium indicum B90A
KEGG pathway sinb04156
Organism: Sphingobium indicum B90A (Prokaryotes > Bacteria > Alphaproteobacteria > Sphingobium)
The steps and any description are KEGG's general ones. This genome's genes are matched to them by orthology.
Class: Cellular Processes > Cell growth and death

[Genes]
  SIDU_01550: heat-shock protein Hsp90 [K04079]
  SIDU_03285: tRNA-Met [K14230]
  SIDU_06450: tRNA-Met [K14230]
  SIDU_15405: tRNA-Met [K14230]
  dnaK (SIDU_09220): Fe-S protein assembly chaperone HscA [K04043]
  groEL (SIDU_02060): molecular chaperone GroEL [K04077; EC 5.6.1.7]
  groEL (SIDU_02455): molecular chaperone GroEL [K04077; EC 5.6.1.7]
  groEL (SIDU_04735): molecular chaperone GroEL [K04077; EC 5.6.1.7]
